One subsystem of Model Exported from COBRA Toolbox (Bhagyasri20/Bhagya-sri_projects), a genome-scale metabolic model of Homo sapiens: 335 reactions and 48 genes (part 1 of 2).

1. 7-Glutamyl-10Fthf Transport, Mitochondrial
   10-Formyltetrahydrofolate-[Glu](7) [mitochondrion] => 10-Formyltetrahydrofolate-[Glu](7) [cytoplasm]
   Evidence: PMID 11375437
   Note: mechanism is unknown IT

2. 10-Formyltetrahydrofolate Mitochondrial Transport via Diffusion
   10-Formyltetrahydrofolate [cytoplasm] <=> 10-Formyltetrahydrofolate [mitochondrion]
   Evidence: PMID 11375437

3. 25-Hydroxyvitamin D2 Transport in Mitochondria
   25-Hydroxyvitamin D2 [cytoplasm] => 25-Hydroxyvitamin D2 [mitochondrion]

4. 25-Hydroxyvitamin D3 Transport in Mitochondria
   Calcidiol [cytoplasm] => Calcidiol [mitochondrion]

5. 3-Amino-Isobutyrate Transport, Mitochondrial
   (S)-3-Aminoisobutyric Acid [mitochondrion] => (S)-3-Aminoisobutyric Acid [cytoplasm]
   Genes: ABAT or ABAT

6. 3-Methyl-2-Oxobutanoate Mitochondrial Transport via Proton Symport
   H+ [cytoplasm] + 3-Methyl-2-Oxobutanoate [cytoplasm] => H+ [mitochondrion] + 3-Methyl-2-Oxobutanoate [mitochondrion]
   Evidence: PMID 8428987

7. 4-Aminobutanoate Mitochondrial Transport via Diffusion
   4-Aminobutanoate [cytoplasm] <=> 4-Aminobutanoate [mitochondrion]
   Evidence: PMID 10407778

8. 4-Methyl-2-Oxopentanoate Mitochondrial Transport via Proton Symport
   H+ [cytoplasm] + 4-Methyl-2-Oxopentanoate [cytoplasm] => H+ [mitochondrion] + 4-Methyl-2-Oxopentanoate [mitochondrion]
   Evidence: PMID 8428987

9. 4-Methylpentanal Transport, Mitochondrial
   4-Methylpentanal [cytoplasm] <=> 4-Methylpentanal [mitochondrion]
   Evidence: PMID 8428987

10. 7-Glutamyl-Dhf Transport, M Mitochondrial
   Heptaglutamyl Folate (Dhf) [mitochondrion] => Heptaglutamyl Folate (Dhf) [cytoplasm]
   Evidence: PMID 11375437
   Note: unknown mechanism. IT

11. 7-Glutamyl-Thf Transport, M Mitochondrial
   Heptaglutamyl Folate (Thf) [mitochondrion] => Heptaglutamyl Folate (Thf) [cytoplasm]
   Evidence: PMID 11375437
   Note: unknown mechanism. IT

12. Aminoacetone Transport, Mitochondrial
   Ammonioacetone [mitochondrion] => Ammonioacetone [cytoplasm]

13. Acetoacetate Mitochondrial Transport via H+ Symport
   H+ [cytoplasm] + Acetoacetate [cytoplasm] <=> H+ [mitochondrion] + Acetoacetate [mitochondrion]
   Genes: SLC16A1
   Evidence: PMID 28726, 627555
   Note: IT, TDV changed name from "tm2" to "t2m" - NCD

14. Acetaldehyde Mitochondrial Diffusion
   Acetaldehyde [mitochondrion] <=> Acetaldehyde [cytoplasm]
   Evidence: PMID 9028626

15. Acetone Mitochondrial Transport via Proton Symport
   H+ [cytoplasm] + Acetone [cytoplasm] <=> H+ [mitochondrion] + Acetone [mitochondrion]
   Genes: SLC16A1

16. Free Diffusion
   Acetone [mitochondrion] => Acetone [extracellular]
   Evidence: PMID 4358819

17. O-Acetylcarnintine Transport into Mitochondria via Diffusion
   O-Acetylcarnitine [cytoplasm] <=> O-Acetylcarnitine [mitochondrion]
   Genes: SLC25A20
   Evidence: PMID 14598172, 977593

18. Mitochondrial Carrier (Mc) Tcdb:2.A.29.8.3
   O-Acetylcarnitine [cytoplasm] + L-Carnitine [mitochondrion] <=> O-Acetylcarnitine [mitochondrion] + L-Carnitine [cytoplasm]
   Genes: SLC25A20
   Evidence: PMID 14598172, 1735445, 18406340, 1988962, 2351134, 2355017, 6361812, 7892212, 8132483

19. L-Carnitine Transport Out of Mitochondria via Diffusion
   L-Carnitine [mitochondrion] <=> L-Carnitine [cytoplasm]
   Genes: SLC25A20
   Evidence: PMID 14598172

20. Facilitated Diffusion
   L-Carnitine [cytoplasm] + Malonyl-Carnitin [mitochondrion] <=> L-Carnitine [mitochondrion] + Malonyl-Carnitin [cytoplasm]
   Evidence: PMID 14598172, 1735445, 18406340, 1988962, 2351134, 2355017, 6361812, 7892212, 8132483

21. Mitochondrial Carrier (Mc) Tcdb:2.A.29.8.3
   L-Carnitine [mitochondrion] + Octanoyl Carnitine [cytoplasm] <=> L-Carnitine [cytoplasm] + Octanoyl Carnitine [mitochondrion]
   Genes: SLC25A20
   Evidence: PMID 14598172, 1735445, 18406340, 1988962, 2351134, 2355017, 6361812, 7892212, 8132483

22. Facilitated Diffusion
   L-Carnitine [cytoplasm] + C20:4 Carnitine [peroxisome] => C20:4 Carnitine [cytoplasm] + L-Carnitine [peroxisome]
   Evidence: PMID 14598172, 1735445, 18406340, 1988962, 2351134, 2355017, 6361812, 7892212, 8132483

23. HMR 2757
   L-Carnitine [cytoplasm] + C20:4 Carnitine [mitochondrion] <=> L-Carnitine [mitochondrion] + C20:4 Carnitine [cytoplasm]
   Genes: SLC22A9 or SLC22A1 or SLC25A20 or SLC25A29 or SLC22A4

24. Mitochondrial Carrier (Mc) Tcdb:2.A.29.8.3
   L-Carnitine [mitochondrion] + L-Palmitoylcarnitine [cytoplasm] <=> L-Carnitine [cytoplasm] + L-Palmitoylcarnitine [mitochondrion]
   Genes: SLC25A20
   Evidence: PMID 14598172, 1735445, 18406340, 1988962, 2351134, 2355017, 6361812, 7892212, 8132483

25. Mitochondrial Carrier (Mc) Tcdb:2.A.29.8.3
   L-Carnitine [mitochondrion] + L-Oleoylcarnitine [cytoplasm] <=> L-Carnitine [cytoplasm] + L-Oleoylcarnitine [mitochondrion]
   Genes: SLC25A20
   Evidence: PMID 14598172, 1735445, 18406340, 1988962, 2351134, 2355017, 6361812, 7892212, 8132483

26. Mitochondrial Carrier (Mc) Tcdb:2.A.29.8.3
   L-Carnitine [mitochondrion] + O-Propanoylcarnitine [cytoplasm] <=> L-Carnitine [cytoplasm] + O-Propanoylcarnitine [mitochondrion]
   Genes: SLC25A20
   Evidence: PMID 14598172, 1735445, 18406340, 1988962, 2351134, 2355017, 6361812, 7892212, 8132483

27. Mitochondrial Carrier (Mc) Tcdb:2.A.29.8.3
   L-Carnitine [mitochondrion] + Butyryl Carnitine [cytoplasm] <=> L-Carnitine [cytoplasm] + Butyryl Carnitine [mitochondrion]
   Genes: SLC25A20
   Evidence: PMID 14598172, 1735445, 18406340, 1988962, 2351134, 2355017, 6361812, 7892212, 8132483

28. Transport of Bytyrylcarnitine into Mitochondrial Matrix
   Butyryl Carnitine [cytoplasm] <=> Butyryl Carnitine [mitochondrion]
   Genes: SLC25A20

29. Transport of Hexadecenoate (N-C16:1) via Carnitine Antiport, Mitochondrial
   L-Carnitine [mitochondrion] + Hexadecenoate (N-C16:1) [cytoplasm] <=> L-Carnitine [cytoplasm] + Hexadecenoate (N-C16:1) [mitochondrion]
   Evidence: PMID 22041191
   Note: taken from adipocyte model

30. HMR 2603
   L-Carnitine [cytoplasm] + Dodecanoylcarnitine [mitochondrion] <=> L-Carnitine [mitochondrion] + Dodecanoylcarnitine [cytoplasm]
   Genes: SLC22A9 or SLC22A1 or SLC25A20 or SLC25A29 or SLC22A4

31. Carnitine O-Acetyltransferase, EC 2.3.1.7
   CoA + Dodecanoylcarnitine <=> L-Carnitine + Lauroyl Coenzyme A  (mitochondrion)
   Genes: CRAT or CPT2

32. HMR 2609
   L-Carnitine [cytoplasm] + Tetradecanoylcarnitine [mitochondrion] <=> L-Carnitine [mitochondrion] + Tetradecanoylcarnitine [cytoplasm]
   Genes: SLC22A9 or SLC22A1 or SLC25A20 or SLC25A29 or SLC22A4

33. Carnitine O-Acetyltransferase, EC 2.3.1.7
   CoA + Tetradecanoylcarnitine <=> L-Carnitine + Myristoyl Coenzyme A  (mitochondrion)
   Genes: CRAT or CPT2

34. HMR_2612
   L-Carnitine [cytoplasm] + Tetradecenoylcarnitine(5) [mitochondrion] <=> L-Carnitine [mitochondrion] + Tetradecenoylcarnitine(5) [cytoplasm]
   Genes: SLC22A9 or SLC22A1 or SLC25A20 or SLC25A29 or SLC22A4

35. Carnitine O-Acetyltransferase, EC 2.3.1.7
   2 H+ + L-Carnitine + 9E-Tetradecenoyl Coenzyme A <=> CoA + Tetradecenoylcarnitine(5)  (mitochondrion)
   Genes: CRAT or CPT2

36. HMR 2621
   L-Carnitine [cytoplasm] + Tetradecenoylcarnitine(9) [mitochondrion] <=> L-Carnitine [mitochondrion] + Tetradecenoylcarnitine(9) [cytoplasm]
   Genes: SLC22A9 or SLC22A1 or SLC25A20 or SLC25A29 or SLC22A4

37. Carnitine O-Acetyltransferase, EC 2.3.1.7
   L-Carnitine + 5Z-Tetradecenoyl Coenzyme A <=> CoA + Tetradecenoylcarnitine(9)  (mitochondrion)
   Genes: CRAT or CPT2

38. HMR 2624
   L-Carnitine [cytoplasm] + Pentadecanoylcarnitine [mitochondrion] <=> L-Carnitine [mitochondrion] + Pentadecanoylcarnitine [cytoplasm]
   Genes: SLC22A9 or SLC22A1 or SLC25A20 or SLC25A29 or SLC22A4

39. HMR 2634
   L-Carnitine [cytoplasm] + Trans-Hexadec-2-Enoyl Carnitine [mitochondrion] <=> L-Carnitine [mitochondrion] + Trans-Hexadec-2-Enoyl Carnitine [cytoplasm]
   Genes: SLC22A9 or SLC22A1 or SLC25A20 or SLC25A29 or SLC22A4

40. Carnitine O-Acetyltransferase, EC 2.3.1.7
   L-Carnitine + 7Z-Hexadecenoyl Coenzyme A <=> CoA + Trans-Hexadec-2-Enoyl Carnitine  (mitochondrion)
   Genes: CRAT or CPT2

41. HMR 2644
   L-Carnitine [cytoplasm] + Heptadecanoylcarnitine [mitochondrion] <=> L-Carnitine [mitochondrion] + Heptadecanoylcarnitine [cytoplasm]
   Genes: SLC22A9 or SLC22A1 or SLC25A20 or SLC25A29 or SLC22A4

42. HMR 2649
   L-Carnitine [cytoplasm] + Heptadecenoylcarnitine(7) [mitochondrion] <=> L-Carnitine [mitochondrion] + Heptadecenoylcarnitine(7) [cytoplasm]
   Genes: SLC22A9 or SLC22A1 or SLC25A20 or SLC25A29 or SLC22A4

43. Carnitine O-Acetyltransferase, EC 2.3.1.7
   L-Carnitine + 10Z-Heptadecenoyl Coenzyme A <=> CoA + Heptadecenoylcarnitine(7)  (mitochondrion)
   Genes: CRAT or CPT2

44. HMR 2652
   L-Carnitine [cytoplasm] + Heptadecenoylcarnitine(8) [mitochondrion] <=> L-Carnitine [mitochondrion] + Heptadecenoylcarnitine(8) [cytoplasm]
   Genes: SLC22A9 or SLC22A1 or SLC25A20 or SLC25A29 or SLC22A4

45. Carnitine O-Acetyltransferase, EC 2.3.1.7
   L-Carnitine + 9Z-Heptadecenoyl Coenzyme A <=> CoA + Heptadecenoylcarnitine(8)  (mitochondrion)
   Genes: CRAT or CPT2

46. HMR_2655
   L-Carnitine [cytoplasm] + O-Octadecanoyl-R-Carnitine [mitochondrion] <=> L-Carnitine [mitochondrion] + O-Octadecanoyl-R-Carnitine [cytoplasm]
   Genes: SLC22A9 or SLC22A1 or SLC25A20 or SLC25A29 or SLC22A4

47. Carnitine O-Acetyltransferase, EC 2.3.1.7
   L-Carnitine + 13Z-Octadecenoyl Coenzyme A <=> CoA + L-Oleoylcarnitine  (mitochondrion)
   Genes: CRAT or CPT2

48. HMR 2661
   L-Carnitine [cytoplasm] + Octadecenoylcarnitine(7) [mitochondrion] <=> L-Carnitine [mitochondrion] + Octadecenoylcarnitine(7) [cytoplasm]
   Genes: SLC22A9 or SLC22A1 or SLC25A20 or SLC25A29 or SLC22A4

49. Carnitine O-Acetyltransferase, EC 2.3.1.7
   CoA + Octadecenoylcarnitine(7) <=> L-Carnitine + 11Z-Octadecenoyl Coenzyme A  (mitochondrion)
   Genes: CRAT or CPT2

50. HMR 2667
   L-Carnitine [mitochondrion] + Elaidic carnitine [cytoplasm] <=> L-Carnitine [cytoplasm] + Elaidic carnitine [mitochondrion]
   Genes: SLC22A9 or SLC22A1 or SLC25A20 or SLC25A29 or SLC22A4

51. HMR 2670
   L-Carnitine [cytoplasm] + Octadecenoylcarnitine(11) [mitochondrion] <=> L-Carnitine [mitochondrion] + Octadecenoylcarnitine(11) [cytoplasm]
   Genes: SLC22A9 or SLC22A1 or SLC25A20 or SLC25A29 or SLC22A4

52. Carnitine O-Acetyltransferase, EC 2.3.1.7
   L-Carnitine + 9E-Octadecenoic Acid <=> CoA + Elaidic carnitine  (mitochondrion)
   Genes: CRAT or CPT2

53. Carnitine O-Acetyltransferase, EC 2.3.1.7
   L-Carnitine + 7Z-Octadecenoyl Coenzyme A <=> CoA + Octadecenoylcarnitine(11)  (mitochondrion)
   Genes: CRAT or CPT2

54. HMR 2673
   L-Carnitine [mitochondrion] + 6Z,9Z-Octadecadienoylcarnitine [cytoplasm] <=> L-Carnitine [cytoplasm] + 6Z,9Z-Octadecadienoylcarnitine [mitochondrion]
   Genes: SLC22A9 or SLC22A1 or SLC25A20 or SLC25A29 or SLC22A4

55. HMR 2676
   L-Carnitine [cytoplasm] + Nonadecanoylcarnitine [mitochondrion] <=> L-Carnitine [mitochondrion] + Nonadecanoylcarnitine [cytoplasm]
   Genes: SLC22A9 or SLC22A1 or SLC25A20 or SLC25A29 or SLC22A4

56. Carnitine O-Acetyltransferase, EC 2.3.1.7
   CoA + Nonadecanoylcarnitine <=> L-Carnitine + Nonadecanoyl Coenzyme A  (mitochondrion)
   Genes: CRAT or CPT2

57. HMR 2679
   L-Carnitine [cytoplasm] + Eicosanoylcarnitine [mitochondrion] <=> L-Carnitine [mitochondrion] + Eicosanoylcarnitine [cytoplasm]
   Genes: SLC22A9 or SLC22A1 or SLC25A20 or SLC25A29 or SLC22A4

58. HMR 2682
   L-Carnitine [cytoplasm] + Eicosenoylcarnitine(7) [mitochondrion] <=> L-Carnitine [mitochondrion] + Eicosenoylcarnitine(7) [cytoplasm]
   Genes: SLC22A9 or SLC22A1 or SLC25A20 or SLC25A29 or SLC22A4

59. Carnitine O-Acetyltransferase, EC 2.3.1.7
   L-Carnitine + 13Z-Eicosenoyl Coenzyme A <=> CoA + Eicosenoylcarnitine(7)  (mitochondrion)
   Genes: CRAT or CPT2

60. HMR 2685
   L-Carnitine [cytoplasm] + Eicosenoylcarnitine(9) [mitochondrion] <=> L-Carnitine [mitochondrion] + Eicosenoylcarnitine(9) [cytoplasm]
   Genes: SLC22A9 or SLC22A1 or SLC25A20 or SLC25A29 or SLC22A4

61. Carnitine O-Acetyltransferase, EC 2.3.1.7
   L-Carnitine + 11Z-Eicosenoyl Coenzyme A <=> CoA + Eicosenoylcarnitine(9)  (mitochondrion)
   Genes: CRAT or CPT2

62. HMR 2688
   L-Carnitine [cytoplasm] + Eicosenoylcarnitine(11) [mitochondrion] <=> L-Carnitine [mitochondrion] + Eicosenoylcarnitine(11) [cytoplasm]
   Genes: SLC22A9 or SLC22A1 or SLC25A20 or SLC25A29 or SLC22A4

63. Carnitine O-Acetyltransferase, EC 2.3.1.7
   L-Carnitine + 9Z-Eicosenoyl Coenzyme A <=> CoA + Eicosenoylcarnitine(11)  (mitochondrion)
   Genes: CRAT or CPT2

64. HMR 2691
   L-Carnitine [mitochondrion] + 8Z,11Z-Eicosadienoylcarnitine [cytoplasm] <=> L-Carnitine [cytoplasm] + 8Z,11Z-Eicosadienoylcarnitine [mitochondrion]
   Genes: SLC22A9 or SLC22A1 or SLC25A20 or SLC25A29 or SLC22A4

65. Carnitine O-Acetyltransferase, EC 2.3.1.7
   L-Carnitine + 8Z,11Z-Eicosadienoyl Coenzyme A <=> CoA + 8Z,11Z-Eicosadienoylcarnitine  (mitochondrion)
   Genes: CRAT or CPT2

66. HMR 2695
   L-Carnitine [mitochondrion] + 5Z,8Z,11Z-Eicosatrienoylcarnitine [cytoplasm] <=> L-Carnitine [cytoplasm] + 5Z,8Z,11Z-Eicosatrienoylcarnitine [mitochondrion]
   Genes: SLC22A9 or SLC22A1 or SLC25A20 or SLC25A29 or SLC22A4

67. Carnitine O-Acetyltransferase, EC 2.3.1.7
   L-Carnitine + 5Z,8Z,11Z-Eicosatrienoyl Coenzyme A <=> CoA + 5Z,8Z,11Z-Eicosatrienoylcarnitine  (mitochondrion)
   Genes: CRAT or CPT2

68. HMR 2700
   L-Carnitine [cytoplasm] + Heneicosanoylcarnitine [mitochondrion] <=> L-Carnitine [mitochondrion] + Heneicosanoylcarnitine [cytoplasm]
   Genes: SLC22A9 or SLC22A1 or SLC25A20 or SLC25A29 or SLC22A4

69. Carnitine O-Acetyltransferase, EC 2.3.1.7
   CoA + Heneicosanoylcarnitine <=> L-Carnitine + Heneicosanoyl Coenzyme A  (mitochondrion)
   Genes: CRAT or CPT2

70. HMR 2703
   L-Carnitine [cytoplasm] + Docosanoylcarnitine [mitochondrion] <=> L-Carnitine [mitochondrion] + Docosanoylcarnitine [cytoplasm]
   Genes: SLC22A9 or SLC22A1 or SLC25A20 or SLC25A29 or SLC22A4

71. Carnitine O-Acetyltransferase, EC 2.3.1.7
   CoA + Docosanoylcarnitine <=> L-Carnitine + Docosanoyl Coenzyme A  (mitochondrion)
   Genes: CRAT or CPT2

72. HMR 2706
   L-Carnitine [cytoplasm] + Docosenoylcarnitine [mitochondrion] <=> L-Carnitine [mitochondrion] + Docosenoylcarnitine [cytoplasm]
   Genes: SLC22A9 or SLC22A1 or SLC25A20 or SLC25A29 or SLC22A4

73. Carnitine O-Acetyltransferase, EC 2.3.1.7
   L-Carnitine + Docosenoyl Coenzyme A <=> CoA + Docosenoylcarnitine  (mitochondrion)
   Genes: CRAT or CPT2

74. HMR 2709
   L-Carnitine [cytoplasm] + Docosenoylcarnitine(11) [mitochondrion] <=> L-Carnitine [mitochondrion] + Docosenoylcarnitine(11) [cytoplasm]
   Genes: SLC22A9 or SLC22A1 or SLC25A20 or SLC25A29 or SLC22A4

75. Carnitine O-Acetyltransferase, EC 2.3.1.7
   L-Carnitine + 11Z-Docosenoyl Coenzyme A <=> CoA + Docosenoylcarnitine(11)  (mitochondrion)
   Genes: CRAT or CPT2

76. HMR 2712
   L-Carnitine [cytoplasm] + Octadecatrienoylcarnitine [mitochondrion] <=> L-Carnitine [mitochondrion] + Octadecatrienoylcarnitine [cytoplasm]
   Genes: SLC22A9 or SLC22A1 or SLC25A20 or SLC25A29 or SLC22A4

77. Carnitine O-Acetyltransferase, EC 2.3.1.7
   CoA + Octadecatrienoylcarnitine <=> L-Carnitine + Alpha-Linolenoyl Coenzyme A  (mitochondrion)
   Genes: CRAT or CPT2

78. HMR 2715
   L-Carnitine [mitochondrion] + 6Z,9Z,12Z,15Z-Octadecatetraenoylcarnitine [cytoplasm] <=> L-Carnitine [cytoplasm] + 6Z,9Z,12Z,15Z-Octadecatetraenoylcarnitine [mitochondrion]
   Genes: SLC22A9 or SLC22A1 or SLC25A20 or SLC25A29 or SLC22A4

79. HMR 2718
   L-Carnitine [mitochondrion] + 8Z,11Z,14Z,17Z-Eicosatetraenoylcarnitine [cytoplasm] <=> L-Carnitine [cytoplasm] + 8Z,11Z,14Z,17Z-Eicosatetraenoylcarnitine [mitochondrion]
   Genes: SLC22A9 or SLC22A1 or SLC25A20 or SLC25A29 or SLC22A4

80. HMR 2722
   L-Carnitine [mitochondrion] + 5Z,8Z,11Z,14Z,17Z-Eicosapentaenoylcarnitine [cytoplasm] <=> L-Carnitine [cytoplasm] + 5Z,8Z,11Z,14Z,17Z-Eicosapentaenoylcarnitine [mitochondrion]
   Genes: SLC22A9 or SLC22A1 or SLC25A20 or SLC25A29 or SLC22A4

81. HMR 2727
   L-Carnitine [mitochondrion] + 7Z,10Z,13Z,16Z,19Z-Docosapentaenoylcarnitine [cytoplasm] <=> L-Carnitine [cytoplasm] + 7Z,10Z,13Z,16Z,19Z-Docosapentaenoylcarnitine [mitochondrion]
   Genes: SLC22A9 or SLC22A1 or SLC25A20 or SLC25A29 or SLC22A4

82. HMR 2731
   L-Carnitine [cytoplasm] + Docosahexaenoylcarnitine [mitochondrion] <=> L-Carnitine [mitochondrion] + Docosahexaenoylcarnitine [cytoplasm]
   Genes: SLC22A9 or SLC22A1 or SLC25A20 or SLC25A29 or SLC22A4

83. HMR 2734
   L-Carnitine [mitochondrion] + 11Z,14Z,17Z-Eicosatrienoylcarnitine [cytoplasm] <=> L-Carnitine [cytoplasm] + 11Z,14Z,17Z-Eicosatrienoylcarnitine [mitochondrion]
   Genes: SLC22A9 or SLC22A1 or SLC25A20 or SLC25A29 or SLC22A4

84. Carnitine O-Acetyltransferase, EC 2.3.1.7
   L-Carnitine + 11Z,14Z,17Z-Eicosatrienoyl Coenzyme A <=> CoA + 11Z,14Z,17Z-Eicosatrienoylcarnitine  (mitochondrion)
   Genes: CRAT or CPT2

85. HMR 2737
   L-Carnitine [mitochondrion] + 13Z,16Z,19Z-Docosatrienoylcarnitine [cytoplasm] <=> L-Carnitine [cytoplasm] + 13Z,16Z,19Z-Docosatrienoylcarnitine [mitochondrion]
   Genes: SLC22A9 or SLC22A1 or SLC25A20 or SLC25A29 or SLC22A4

86. Carnitine O-Acetyltransferase, EC 2.3.1.7
   L-Carnitine + 13Z,16Z,19Z-Docosatrienoyl Coenzyme A <=> CoA + 13Z,16Z,19Z-Docosatrienoylcarnitine  (mitochondrion)
   Genes: CRAT or CPT2

87. HMR 2740
   L-Carnitine [mitochondrion] + 10Z,13Z,16Z,19Z-Docosatetraenoylcarnitine [cytoplasm] <=> L-Carnitine [cytoplasm] + 10Z,13Z,16Z,19Z-Docosatetraenoylcarnitine [mitochondrion]
   Genes: SLC22A9 or SLC22A1 or SLC25A20 or SLC25A29 or SLC22A4

88. Carnitine O-Acetyltransferase, EC 2.3.1.7
   L-Carnitine + 10Z,13Z,16Z,19Z-Docosatetraenoyl Coenzyme A <=> CoA + 10Z,13Z,16Z,19Z-Docosatetraenoylcarnitine  (mitochondrion)
   Genes: CRAT or CPT2

89. HMR_2744
   L-Carnitine [cytoplasm] + Linoleyl Carnitine [mitochondrion] <=> L-Carnitine [mitochondrion] + Linoleyl Carnitine [cytoplasm]
   Genes: SLC22A9 or SLC22A1 or SLC25A20 or SLC25A29 or SLC22A4

90. HMR_2748
   L-Carnitine [cytoplasm] + Gamma-Linolenoylcarnitine [mitochondrion] <=> L-Carnitine [mitochondrion] + Gamma-Linolenoylcarnitine [cytoplasm]
   Genes: SLC22A9 or SLC22A1 or SLC25A20 or SLC25A29 or SLC22A4

91. HMR 2753
   L-Carnitine [cytoplasm] + 8Z,11Z,14Z-Eicosatrienoylcarnitine [mitochondrion] <=> L-Carnitine [mitochondrion] + 8Z,11Z,14Z-Eicosatrienoylcarnitine [cytoplasm]
   Genes: SLC22A9 or SLC22A1 or SLC25A20 or SLC25A29 or SLC22A4

92. HMR 2760
   L-Carnitine [cytoplasm] + Ocosatetraenoylcarnitine [mitochondrion] <=> Ocosatetraenoylcarnitine [cytoplasm] + L-Carnitine [mitochondrion]
   Genes: SLC22A9 or SLC22A1 or SLC25A20 or SLC25A29 or SLC22A4

93. HMR 2764
   L-Carnitine [mitochondrion] + 4Z,7Z,10Z,13Z,16Z-Docosapentaenoylcarnitine [cytoplasm] <=> L-Carnitine [cytoplasm] + 4Z,7Z,10Z,13Z,16Z-Docosapentaenoylcarnitine [mitochondrion]
   Genes: SLC22A9 or SLC22A1 or SLC25A20 or SLC25A29 or SLC22A4

94. HMR 2769
   L-Carnitine [cytoplasm] + 11Z,14Z-Eicosadienoylcarnitine [mitochondrion] <=> L-Carnitine [mitochondrion] + 11Z,14Z-Eicosadienoylcarnitine [cytoplasm]
   Genes: SLC22A9 or SLC22A1 or SLC25A20 or SLC25A29 or SLC22A4

95. Carnitine O-Acetyltransferase, EC 2.3.1.7
   L-Carnitine + (11Z,14Z)-Icosadienoyl Coenzyme A <=> CoA + 11Z,14Z-Eicosadienoylcarnitine  (mitochondrion)
   Genes: CRAT or CPT2

96. HMR 2772
   L-Carnitine [mitochondrion] + 13Z,16Z-Docosadienoylcarnitine [cytoplasm] <=> L-Carnitine [cytoplasm] + 13Z,16Z-Docosadienoylcarnitine [mitochondrion]
   Genes: SLC22A9 or SLC22A1 or SLC25A20 or SLC25A29 or SLC22A4

97. Carnitine O-Acetyltransferase, EC 2.3.1.7
   L-Carnitine + 13Z,16Z-Docosadienoyl Coenzyme A <=> H+ + CoA + 13Z,16Z-Docosadienoylcarnitine  (mitochondrion)
   Genes: CRAT or CPT2

98. HMR 2775
   L-Carnitine [mitochondrion] + 10Z,13Z,16Z-Docosatrienoylcarnitine [cytoplasm] <=> L-Carnitine [cytoplasm] + 10Z,13Z,16Z-Docosatrienoylcarnitine [mitochondrion]
   Genes: SLC22A9 or SLC22A1 or SLC25A20 or SLC25A29 or SLC22A4

99. Carnitine O-Acetyltransferase, EC 2.3.1.7
   L-Carnitine + 10Z,13Z,16Z-Docosatrienoyl Coenzyme A <=> CoA + 10Z,13Z,16Z-Docosatrienoylcarnitine  (mitochondrion)
   Genes: CRAT or CPT2

100. HMR 3520
   L-Carnitine [mitochondrion] + 4,8-Dimethylnonanoyl Carnitine [cytoplasm] <=> L-Carnitine [cytoplasm] + 4,8-Dimethylnonanoyl Carnitine [mitochondrion]

101. Acetate Mitochondrial Transport via Proton Symport
   H+ [cytoplasm] + Acetate [cytoplasm] <=> H+ [mitochondrion] + Acetate [mitochondrion]
   Evidence: PMID 10198029, 15755952

102. Adenosine Faciliated Transport in Mitochondria
   Adenosine [cytoplasm] <=> Adenosine [mitochondrion]
   Genes: SLC29A1
   Evidence: PMID 10722669, 12838422, 14607828

103. S-Adenosyl-L-Methionine Reversible Transport, Mitochondrial
   S-Adenosyl-L-Methionine [cytoplasm] + S-Adenosyl-L-Homocysteine [mitochondrion] <=> S-Adenosyl-L-Homocysteine [cytoplasm] + S-Adenosyl-L-Methionine [mitochondrion]
   Genes: SLC25A26 or SLC25A26 or SLC25A26
   Evidence: PMID 14674884
   Note: Added by RS/TV (6/17/05)

104. Arginine Mitochondrial Transport via Ornithine Carrier
   H+ [mitochondrion] + L-Arginine [cytoplasm] <=> H+ [cytoplasm] + L-Arginine [mitochondrion]
   Genes: SLC25A2 or SLC25A15
   Evidence: PMID 14598172

105. L-Asparagine Transport, Mitochondrial
   L-Asparagine [cytoplasm] => L-Asparagine [mitochondrion]

106. ADP/ATP Transporter, Mitochondrial, EC 3.6.3.14
   ADP [cytoplasm] + ATP [mitochondrion] => ATP [cytoplasm] + ADP [mitochondrion]
   Genes: SLC25A4 or SLC25A6 or SLC25A5
   Evidence: PMID 14598172

107. Beta-Alanine Reversible Mitochondrial Transport (Diffusion)
   Beta-Alanine [cytoplasm] <=> Beta-Alanine [mitochondrion]
   Evidence: PMID 15304357

108. Biotin Reversible Transport via Proton Symport, Mitochondria
   H+ [cytoplasm] + Biotin [cytoplasm] <=> H+ [mitochondrion] + Biotin [mitochondrion]
   Genes: SLC16A1
   Evidence: PMID 12949353, 15121743, 16011464

109. Butyrate Mitochondrial Transport via Proton Symport, Reversible
   H+ [cytoplasm] + Butyrate [cytoplasm] <=> H+ [mitochondrion] + Butyrate [mitochondrion]
   Genes: SLC16A1

110. Cob(II)Alamine Transport, Mitochondrial
   Cob(Ii)Alamin [cytoplasm] => Cob(Ii)Alamin [mitochondrion]
   Genes: MMAA
   Evidence: PMID 12438653, 14633777, 6313022

111. Intracellular Transport
   Cytidine-5'-Diphosphate-Diacylglycerol [cytoplasm] <=> Cytidine-5'-Diphosphate-Diacylglycerol [mitochondrion]
   Note: unknown mechanism, presumed diffusion NJ

112. Cholesterol Intracellular Transport
   Cholesterol [lysosome] <=> Cholesterol [mitochondrion]
   Genes: STARD3
   Evidence: PMID 12070139, 12370263, 12770731

113. Cholesterol Intracellular Transport
   Cholesterol [endoplasmic_reticulum] <=> Cholesterol [mitochondrion]
   Evidence: PMID 12370263, 12770731

114. Cholesterol Intracellular Transport
   Cholesterol [cytoplasm] <=> Cholesterol [mitochondrion]
   Evidence: PMID 12370263, 12770731

115. Transport of Coenzyme A
   CoA [cytoplasm] <=> CoA [mitochondrion]
   Genes: SLC25A16
   Evidence: PMID 14598172
   Note: TV May not a "real" transporter, use in heart mitochondria model only

116. Transport of Cyanide via Diffusion, Mitochondrial
   Hydrogen Cyanide [cytoplasm] <=> Hydrogen Cyanide [mitochondrion]
   Note: assumed to be readily diffusible MM

117. Cytidine Faciliated Transport in Mitochondria
   Cytidine [cytoplasm] <=> Cytidine [mitochondrion]
   Genes: SLC29A1
   Evidence: PMID 10722669, 12838422, 14607828

118. Lipid, Flip-Flop Intracellular Transport
   All Trans Decaprenyl Diphosphate [cytoplasm] <=> All Trans Decaprenyl Diphosphate [mitochondrion]
   Evidence: PMID 12840657

119. Deoyguanosine Transport in Mitochondria
   Deoxyguanosine [cytoplasm] <=> Deoxyguanosine [mitochondrion]
   Evidence: PMID 3696164

120. D-Lactate Transport, Mitochondrial
   H+ [cytoplasm] + (R)-Lactate [cytoplasm] <=> H+ [mitochondrion] + (R)-Lactate [mitochondrion]
   Genes: SLC16A1

121. Transport of Dimethylglycine via Diffusion, Mitochondrial
   N,N-Dimethylglycine [cytoplasm] <=> N,N-Dimethylglycine [mitochondrion]

122. Transport of dATP via ADP Antiport
   ADP [mitochondrion] + Deoxyadenosine Triphosphate [cytoplasm] => ADP [cytoplasm] + Deoxyadenosine Triphosphate [mitochondrion]
   Genes: SLC25A19
   Evidence: PMID 11226231

123. Transport of dATP via ATP Antiport
   ATP [mitochondrion] + Deoxyadenosine Triphosphate [cytoplasm] => ATP [cytoplasm] + Deoxyadenosine Triphosphate [mitochondrion]
   Genes: SLC25A19
   Evidence: PMID 11226231

124. Transport of dUTP via ADP Antiport
   ADP [mitochondrion] + Deoxyuridine-5'-Triphosphate [cytoplasm] => ADP [cytoplasm] + Deoxyuridine-5'-Triphosphate [mitochondrion]
   Genes: SLC25A19
   Evidence: PMID 11226231

125. Transport of dUTP via ATP Antiport
   ATP [mitochondrion] + Deoxyuridine-5'-Triphosphate [cytoplasm] => ATP [cytoplasm] + Deoxyuridine-5'-Triphosphate [mitochondrion]
   Genes: SLC25A19
   Evidence: PMID 11226231

126. Transport of dTTP via ATP Antiport
   ATP [mitochondrion] + Deoxythymidine-5'-Triphosphate [cytoplasm] => ATP [cytoplasm] + Deoxythymidine-5'-Triphosphate [mitochondrion]
   Genes: SLC25A19
   Evidence: PMID 11226231

127. Transport of dTTP via ADP Antiport
   ADP [mitochondrion] + Deoxythymidine-5'-Triphosphate [cytoplasm] => ADP [cytoplasm] + Deoxythymidine-5'-Triphosphate [mitochondrion]
   Genes: SLC25A19
   Evidence: PMID 11226231

128. Transport of dCTP via ADP Antiport
   ADP [mitochondrion] + Deoxycytidine-5'-Triphosphate [cytoplasm] => ADP [cytoplasm] + Deoxycytidine-5'-Triphosphate [mitochondrion]
   Genes: SLC25A19
   Evidence: PMID 11226231

129. Transport of dCTP via ATP Antiport
   ATP [mitochondrion] + Deoxycytidine-5'-Triphosphate [cytoplasm] => ATP [cytoplasm] + Deoxycytidine-5'-Triphosphate [mitochondrion]
   Genes: SLC25A19
   Evidence: PMID 11226231

130. Transport of dGTP via ATP Antiport
   ATP [mitochondrion] + Deoxyguanosine-5'-Triphosphate [cytoplasm] => ATP [cytoplasm] + Deoxyguanosine-5'-Triphosphate [mitochondrion]
   Genes: SLC25A19
   Evidence: PMID 11226231

131. Transport of dGTP via ADP Antiport
   ADP [mitochondrion] + Deoxyguanosine-5'-Triphosphate [cytoplasm] => ADP [cytoplasm] + Deoxyguanosine-5'-Triphosphate [mitochondrion]
   Genes: SLC25A19
   Evidence: PMID 11226231

132. Formaldehyde Transport via Diffusion, Mitochondrial
   Formaldehyde [mitochondrion] <=> Formaldehyde [cytoplasm]

133. Transport of Formate, Mitochondrial
   Formate [mitochondrion] <=> Formate [cytoplasm]

134. Fumarate:Sulfite Antiport, Mitochondrial
   Sulfite [mitochondrion] + Fumarate [cytoplasm] <=> Sulfite [cytoplasm] + Fumarate [mitochondrion]
   Genes: SLC25A10
   Evidence: PMID 14598172, 4441366

135. Fumarate:Sulfate Antiport, Mitochondrial
   Fumarate [cytoplasm] + Sulfate [mitochondrion] <=> Fumarate [mitochondrion] + Sulfate [cytoplasm]
   Genes: SLC25A10
   Evidence: PMID 14598172, 4441366

136. Fumarate Transport, Mitochondrial
   Orthophosphate [mitochondrion] + Fumarate [cytoplasm] <=> Orthophosphate [cytoplasm] + Fumarate [mitochondrion]
   Genes: SLC25A10
   Evidence: PMID 14598172, 3587497

137. Fumarate:Thiosulfate Antiport, Mitochondrial
   Fumarate [cytoplasm] + Thiosulfate [mitochondrion] <=> Fumarate [mitochondrion] + Thiosulfate [cytoplasm]
   Genes: SLC25A10
   Evidence: PMID 14598172, 4441366

138. Mitochondrial Carrier (Mc) Tcdb:2.A.29.2.2
   Fumarate [cytoplasm] + Succinate [mitochondrion] <=> Succinate [cytoplasm] + Fumarate [mitochondrion]
   Genes: SLC25A10
   Evidence: PMID 10585886, 14598172, 17173541, 18406340, 4424886, 4441366, 5099217, 8329439

139. Mitochondrial Carrier (Mc) Tcdb:2.A.29.2.2
   Fumarate [cytoplasm] + (S)-Malate [mitochondrion] <=> (S)-Malate [cytoplasm] + Fumarate [mitochondrion]
   Genes: SLC25A10
   Evidence: PMID 10585886, 14598172, 17173541, 18406340, 4424886, 4441366, 5099217, 8329439

140. Alpha-Ketoglutarate/Malate Transporter
   2-Oxoglutarate [mitochondrion] + (S)-Malate [cytoplasm] <=> 2-Oxoglutarate [cytoplasm] + (S)-Malate [mitochondrion]
   Genes: SLC25A11 or SLC25A10
   Evidence: PMID 14598172

141. Mitochondrial Carrier (Mc) Tcdb:2.A.29.2.2
   2-Oxoglutarate [cytoplasm] + Succinate [mitochondrion] <=> 2-Oxoglutarate [mitochondrion] + Succinate [cytoplasm]
   Genes: SLC25A10
   Evidence: PMID 10585886, 14598172, 17173541, 18406340, 4424886, 4441366, 5099217, 8329439

142. Mitochondrial Carrier (Mc) Tcdb:2.A.29.7.2
   2-Oxoglutarate [cytoplasm] + Citrate [mitochondrion] <=> 2-Oxoglutarate [mitochondrion] + Citrate [cytoplasm]
   Genes: SLC25A1
   Evidence: PMID 14598172, 16919238, 17173541, 18406340, 8132483

143. Mitochondrial Carrier (Mc) Tcdb:2.A.29.7.2
   2-Oxoglutarate [cytoplasm] + Cis-Aconitate [mitochondrion] <=> 2-Oxoglutarate [mitochondrion] + Cis-Aconitate [cytoplasm]
   Genes: SLC25A1
   Evidence: PMID 14598172, 16919238, 17173541, 18406340, 8132483

144. Mitochondrial Carrier (Mc) Tcdb:2.A.29.7.2
   Citrate [mitochondrion] + Cis-Aconitate [cytoplasm] <=> Citrate [cytoplasm] + Cis-Aconitate [mitochondrion]
   Genes: SLC25A1
   Evidence: PMID 14598172

145. Mitochondrial Carrier (Mc) Tcdb:2.A.29.7.2
   Isocitric Acid [mitochondrion] + Cis-Aconitate [cytoplasm] <=> Isocitric Acid [cytoplasm] + Cis-Aconitate [mitochondrion]
   Genes: SLC25A1
   Evidence: PMID 14598172

146. Mitochondrial Carrier (Mc) Tcdb:2.A.29.7.2
   Succinate [cytoplasm] + Cis-Aconitate [mitochondrion] <=> Succinate [mitochondrion] + Cis-Aconitate [cytoplasm]
   Genes: SLC25A1
   Evidence: PMID 14598172, 16919238, 17173541, 18406340, 8132483

147. Mitochondrial Carrier (Mc) Tcdb:2.A.29.7.2
   (S)-Malate [cytoplasm] + Cis-Aconitate [mitochondrion] <=> (S)-Malate [mitochondrion] + Cis-Aconitate [cytoplasm]
   Genes: SLC25A1
   Evidence: PMID 14598172, 16919238, 17173541, 18406340, 8132483

148. Mitochondrial Carrier (Mc) Tcdb:2.A.29.7.2
   Oxalate [cytoplasm] + Cis-Aconitate [mitochondrion] <=> Cis-Aconitate [cytoplasm] + Oxalate [mitochondrion]
   Genes: SLC25A1
   Evidence: PMID 14598172, 16919238, 17173541, 18406340, 8132483

149. Mitochondrial Carrier (Mc) Tcdb:2.A.29.7.2
   H+ [cytoplasm] + 2-Oxoglutarate [mitochondrion] + Cis-Aconitate [cytoplasm] => H+ [mitochondrion] + 2-Oxoglutarate [cytoplasm] + Cis-Aconitate [mitochondrion]
   Genes: SLC25A1
   Evidence: PMID 14598172

150. Mitochondrial Carrier (Mc) Tcdb:2.A.29.7.2
   Phosphoenolpyruvate [cytoplasm] + Cis-Aconitate [mitochondrion] => Phosphoenolpyruvate [mitochondrion] + Cis-Aconitate [cytoplasm]
   Genes: SLC25A1
   Evidence: PMID 14598172

151. Mitochondrial Carrier (Mc) Tcdb:2.A.29.7.2
   H+ [cytoplasm] + Succinate [mitochondrion] + Cis-Aconitate [cytoplasm] => H+ [mitochondrion] + Succinate [cytoplasm] + Cis-Aconitate [mitochondrion]
   Genes: SLC25A1
   Evidence: PMID 14598172

152. Succinate Transport, Mitochondrial
   Orthophosphate [mitochondrion] + Succinate [cytoplasm] <=> Orthophosphate [cytoplasm] + Succinate [mitochondrion]
   Genes: SLC25A10
   Evidence: PMID 14598172

153. Mitochondrial Carrier (Mc) Tcdb:2.A.29.2.2
   Succinate [cytoplasm] + Sulfate [mitochondrion] <=> Sulfate [cytoplasm] + Succinate [mitochondrion]
   Genes: SLC25A10
   Evidence: PMID 10585886, 14598172, 4424886, 4441366, 5099217, 8329439

154. Malate:Sulfate Antiport, Mitochondrial
   (S)-Malate [cytoplasm] + Sulfate [mitochondrion] <=> (S)-Malate [mitochondrion] + Sulfate [cytoplasm]
   Genes: SLC25A10
   Evidence: PMID 14598172, 4441366

155. Citrate Transport, Mitochondrial
   Citrate [cytoplasm] + (S)-Malate [mitochondrion] <=> Citrate [mitochondrion] + (S)-Malate [cytoplasm]
   Genes: SLC25A1
   Evidence: PMID 14598172
   Note: antiport with malate IF

156. Citrate Transport, Mitochondrial
   Citrate [cytoplasm] + Phosphoenolpyruvate [mitochondrion] <=> Phosphoenolpyruvate [cytoplasm] + Citrate [mitochondrion]
   Genes: SLC25A1
   Evidence: PMID 14598172
   Note: antiport with PEP IF

157. Mitochondrial Carrier (Mc) Tcdb:2.A.29.7.2
   Citrate [cytoplasm] + Succinate [mitochondrion] <=> Citrate [mitochondrion] + Succinate [cytoplasm]
   Genes: SLC25A1
   Evidence: PMID 14598172, 16919238, 17173541, 18406340, 8132483

158. Mitochondrial Carrier (Mc) Tcdb:2.A.29.7.2
   Citrate [cytoplasm] + Isocitric Acid [mitochondrion] <=> Citrate [mitochondrion] + Isocitric Acid [cytoplasm]
   Genes: SLC25A1
   Evidence: PMID 14598172

159. Mitochondrial Carrier (Mc) Tcdb:2.A.29.7.2
   Citrate [mitochondrion] + Oxalate [cytoplasm] <=> Citrate [cytoplasm] + Oxalate [mitochondrion]
   Genes: SLC25A1
   Evidence: PMID 14598172, 16919238, 17173541, 18406340, 8132483

160. Mitochondrial Carrier (Mc) Tcdb:2.A.29.7.2
   H+ [cytoplasm] + 2-Oxoglutarate [mitochondrion] + Citrate [cytoplasm] => H+ [mitochondrion] + 2-Oxoglutarate [cytoplasm] + Citrate [mitochondrion]
   Genes: SLC25A1
   Evidence: PMID 14598172

161. Mitochondrial Carrier (Mc) Tcdb:2.A.29.2.7
   2-Oxoglutarate [cytoplasm] + Orthophosphate [mitochondrion] => Orthophosphate [cytoplasm] + 2-Oxoglutarate [mitochondrion]
   Genes: SLC25A10
   Evidence: PMID 10585886, 14598172, 4424886, 4441366, 5099217, 8329439

162. Mitochondrial Carrier (Mc) Tcdb:2.A.29.7.2
   H+ [cytoplasm] + 2-Oxoglutarate [mitochondrion] + Isocitric Acid [cytoplasm] => H+ [mitochondrion] + 2-Oxoglutarate [cytoplasm] + Isocitric Acid [mitochondrion]
   Genes: SLC25A1
   Evidence: PMID 14598172

163. Mitochondrial Carrier (Mc) Tcdb:2.A.29.2.1
   2-Oxoglutarate [mitochondrion] + Reduced Glutathione [cytoplasm] <=> 2-Oxoglutarate [cytoplasm] + Reduced Glutathione [mitochondrion]
   Genes: SLC25A11
   Evidence: PMID 15845418

164. Mitochondrial Carrier (Mc) Tcdb:2.A.29.2.7
   Orthophosphate [mitochondrion] + Reduced Glutathione [cytoplasm] <=> Orthophosphate [cytoplasm] + Reduced Glutathione [mitochondrion]
   Genes: SLC25A10
   Evidence: PMID 15845418, 16600197, 9639574

165. Mitochondrial Carrier (Mc) Tcdb:2.A.29.7.2
   Isocitric Acid [mitochondrion] + (S)-Malate [cytoplasm] <=> (S)-Malate [mitochondrion] + Isocitric Acid [cytoplasm]
   Genes: SLC25A1
   Evidence: PMID 14598172, 16919238, 17173541, 18406340, 8132483

166. Mitochondrial Carrier (Mc) Tcdb:2.A.29.7.2
   Isocitric Acid [mitochondrion] + Succinate [cytoplasm] <=> Isocitric Acid [cytoplasm] + Succinate [mitochondrion]
   Genes: SLC25A1
   Evidence: PMID 14598172, 16919238, 17173541, 18406340, 8132483

167. Mitochondrial Carrier (Mc) Tcdb:2.A.29.7.2
   Isocitric Acid [mitochondrion] + Oxalate [cytoplasm] <=> Isocitric Acid [cytoplasm] + Oxalate [mitochondrion]
   Genes: SLC25A1
   Evidence: PMID 14598172, 16919238, 17173541, 18406340, 8132483

Subsystem: Transport, mitochondrial